One subsystem of KBase model GCF_000012825.1, a genome-scale metabolic model of Phocaeicola vulgatus ATCC 8482: 8 reactions and 12 genes.
The model file names no subsystems; reactions are grouped by the subsystem or pathway that their identifiers have in BiGG, VMH, KEGG or MetaCyc, so a group may be only a fragment of its pathway.

- H2O [cytosol] + ATP [cytosol] + Cd2+ [cytosol] → ADP [cytosol] + Phosphate [cytosol] + H+ [cytosol] + Cd2+ [extracellular space]. Cadmium-translocating P-type ATPase (EC 3.6.3.3, 3.6.3.46, 3.A.3.-.-), encoded by BVU_RS15235.
- H2O [cytosol] + ATP [cytosol] + Fe2+ [extracellular space] → ADP [cytosol] + Phosphate [cytosol] + H+ [cytosol] + Fe2+ [cytosol]. iron (II) transport via ABC system, encoded by feoB [BVU_RS14555].
- H2O [cytosol] + ATP [cytosol] + Phosphate [extracellular space] ⇌ ADP [cytosol] + 2 Phosphate [cytosol] + H+ [cytosol]. phosphate-transporting ATPase (EC 3.6.3.27, 3.A.1.7.-, 7.3.2.1), encoded by pstC [BVU_RS19745] and BVU_RS19750 and pstB [BVU_RS19735] and pstA [BVU_RS19740].
- H2O [cytosol] + ATP [cytosol] + Zn2+ [extracellular space] → ADP [cytosol] + Phosphate [cytosol] + Zn2+ [cytosol] + H+ [cytosol]. zinc transport via ABC system (EC 3.A.1.15.-, 7.2.2.s), encoded by BVU_RS05570 and BVU_RS05575 and BVU_RS09580.
- H2O [cytosol] + ATP [cytosol] + K+ [extracellular space] → ADP [cytosol] + Phosphate [cytosol] + H+ [cytosol] + K+ [cytosol]. K(+)-importing ATPase (EC 3.6.3.10, 3.6.3.12, 7.2.2.d), encoded by kdpB [BVU_RS16425] or kdpA [BVU_RS16430] or BVU_RS16420.
- H2O [cytosol] + ATP [cytosol] + fe3 [extracellular space] → ADP [cytosol] + Phosphate [cytosol] + H+ [cytosol] + fe3 [cytosol]. ATP phosphohydrolase (ferric-ion-transporting) (EC 3.6.3.30, 7.2.2.e), no gene assigned.
- H2O [cytosol] + ATP [cytosol] + Hg2+ [cytosol] → ADP [cytosol] + Phosphate [cytosol] + H+ [cytosol] + Hg2+ [extracellular space]. Mercury (Hg+2) ABC transporter, encoded by BVU_RS15235.
- Sulfate + H+ → 2 O2 + H2S in the cytosol. Hydrogen sulfide oxidation, no gene assigned.

Genes: BVU_RS15235, feoB, pstC, BVU_RS19750, pstB, pstA, BVU_RS05570, BVU_RS05575, BVU_RS09580, kdpB, kdpA, BVU_RS16420

Subsystem: Inorganic Ion Transport and Metabolism